One subsystem of AGORA2 Enterococcus faecium ERV1, a genome-scale metabolic model of Enterococcus faecium ERV1, version 2.01: 9 reactions and 6 genes.

- H+ + 2 Pyruvate → (S)-2-Acetolactate + CO2 in the cytosol. acetolactate synthase (EC 2.2.1.6), encoded by WP_002289620.1. MetaNetX MNXR68259.
- H+ + Pyruvate + Thiamine diphosphate → CO2 + Hydroxy ethyl Thiamin diphosphate in the cytosol. pyruvatethiamin diphosphate acetaldehydetransferase (EC 2.2.1.6), encoded by HMPREF1361_RS11025 or (HMPREF1361_RS06415 and HMPREF1361_RS06420) or WP_002289620.1. MetaNetX MNXR73600.
- 2-Oxoglutarate + L-isoleucine ⇌ 3-methyl-2-oxopentanoate + L-glutamate in the cytosol. Isoleucine Transaminase (EC 2.6.1.42), encoded by 1134819.3.747_18.peg. Rhea 24804; KEGG R02199; MetaNetX MNXR96228.
- 3-methyl-2-oxopentanoate + CoA + NAD+ → 2-methylbutanoyl-CoA(4-) + CO2 + NADH in the cytosol. 2-oxoisovalerate dehydrogenase (acylating; 3-methyl-2-oxopentanoate) (EC 1.2.1.25), no gene assigned. MetaNetX MNXR79602.
- 2-Oxoglutarate + L-leucine ⇌ 4-methyl-2-oxopentanoate + L-glutamate in the cytosol. Leucine Transaminase (EC 2.6.1.42, 2.6.1.6, 2.6.1.67), encoded by 1134819.3.747_18.peg. Rhea 18324; KEGG R01090; MetaNetX MNXR96229.
- 4-methyl-2-oxopentanoate + CoA + NAD+ ⇌ CO2 + Isovaleryl-CoA + NADH in the cytosol. 2-oxoisovalerate dehydrogenase (acylating; 4-methyl-2-oxopentaoate) (EC 1.2.1.25), no gene assigned. MetaNetX MNXR3955.
- 2-Oxoglutarate + L-valine ⇌ 3-methyl-2-oxobutanoate + L-glutamate in the cytosol. Valine Transaminase (EC 2.6.1.42, 2.6.1.6), encoded by 1134819.3.747_18.peg. KEGG R01214; MetaNetX MNXR96230.
- S-Acetyldihydrolipoamide + Thiamine diphosphate → Hydroxy ethyl Thiamin diphosphate + lipoamide in the cytosol. Lipoamide synthase (EC 1.2.4.1), encoded by HMPREF1361_RS06420 and HMPREF1361_RS06415. MetaNetX MNXR79609.
- H+ + L-valine ⇌ CO2 + Isobutylamine in the cytosol. L-Valine carboxy-lyase, encoded by E6A31_RS02680.

Genes: WP_002289620.1, HMPREF1361_RS11025, HMPREF1361_RS06415, HMPREF1361_RS06420, 1134819.3.747_18.peg, E6A31_RS02680

Subsystem: Valine, leucine, and isoleucine metabolism